Cardiolipin Biosynthesis CL(i-16:0/i-16:0/a-17:0/19:0) (PW546365)

Organism: Mus musculus
Category: Metabolic
Propagated by homology from PW467172

Description:
Cardiolipin (CL) is an important component of the inner mitochondrial membrane where it constitutes about 20% of the total lipid composition. It is essential for the optimal function of numerous enzymes that are involved in mitochondrial energy metabolism (Wikipedia). Cardiolipin biosynthesis occurs mainly in the mitochondria, but there also exists an alternative synthesis route for CDP-diacylglycerol that takes place in the endoplasmic reticulum. This second route may supplement this pathway. All membrane-localized enzymes are coloured dark green in the image. First, dihydroxyacetone phosphate (or glycerone phosphate) from glycolysis is used by the cytosolic enzyme glycerol-3-phosphate dehydrogenase [NAD(+)] to synthesize sn-glycerol 3-phosphate. Second, the mitochondrial outer membrane enzyme glycerol-3-phosphate acyltransferase esterifies an acyl-group to the sn-1 position of sn-glycerol 3-phosphate to form 1-acyl-sn-glycerol 3-phosphate (lysophosphatidic acid or LPA). Third, the enzyme 1-acyl-sn-glycerol-3-phosphate acyltransferase converts LPA into phosphatidic acid (PA or 1,2-diacyl-sn-glycerol 3-phosphate) by esterifying an acyl-group to the sn-2 position of the glycerol backbone. PA is then transferred to the inner mitochondrial membrane to continue cardiolipin synthesis. Fourth, magnesium-dependent phosphatidate cytidylyltransferase catalyzes the conversion of PA into CDP-diacylglycerol. Fifth, CDP-diacylglycerol--glycerol-3-phosphate 3-phosphatidyltransferase synthesizes phosphatidylglycerophosphate (PGP). Sixth, phosphatidylglycerophosphatase and protein-tyrosine phosphatase dephosphorylates PGP to form phosphatidylglycerol (PG). Last, cardiolipin synthase catalyzes the synthesis of cardiolipin by transferring a phosphatidyl group from a second CDP-diacylglycerol to PG. It requires a divalent metal cation cofactor.

Reactions among these elements:
1. Dihydroxyacetone phosphate + NADH => Glycerol 3-phosphate + NAD; catalysed by Glycerol-3-phosphate dehydrogenase [NAD(+)], cytoplasmic (Gpd1)

Proteins:
Glycerol-3-phosphate dehydrogenase [NAD(+)], cytoplasmic (Gpd1, P13707); Glycerol-3-phosphate dehydrogenase [NAD(+)], cytoplasmic (Gpd1, Q5DTS5); 1-Acyl-sn-glycerol-3-phosphate acyltransferase epsilon (Agpat5, Q9D1E8); 1-acyl-sn-glycerol-3-phosphate acyltransferase epsilon (Agpat5, Q8CGN6); Phosphatidate cytidylyltransferase 2 (Cds2, Q99L43); Phosphatidate cytidylyltransferase 2 (Cds2, Q6NSU1); CDP-diacylglycerol--glycerol-3-phosphate 3-phosphatidyltransferase, mitochondrial (Pgs1, Q8BHF7); CDP-diacylglycerol--glycerol-3-phosphate 3-phosphatidyltransferase, mitochondrial (Pgs1, Q8R4R7); Phosphatidylglycerophosphatase and protein-tyrosine phosphatase 1 (Ptpmt1, Q66GT5); Phosphatidylglycerophosphatase and protein-tyrosine phosphatase 1 (Ptpmt1, Q9D622); Glycerol-3-phosphate acyltransferase; Cardiolipin synthase

Genes in the diagram:
Gpam, Crls1

Metabolites:
CDP-DG(i-16:0/i-16:0); Coenzyme A; Cytidine monophosphate; Cytidine triphosphate; Dihydroxyacetone phosphate; Glycerol 3-phosphate; Hydrogen Ion; Isohexadecanoyl-CoA; NAD; NADH; PG(16:0/16:0); Phosphate; Pyrophosphate; Water